One subsystem of Fischerella-sp-NIES-3754 (paromita98/RECONSTRUCTION-OF-GENOME-SCALE-METABOLIC-MODEL), a genome-scale metabolic model of an organism or community that the file does not name: 3 reactions and 3 genes.

- NAD + CoA + 3-Oxo-2-methylpropanoate => CO2 + NADH + Propionyl-CoA in the cytosol. 2-Methyl-3-oxopropanoate:NAD+ oxidoreductase (CoA-propanoylating) (EC 1.2.1.27), encoded by NZ_AP017305_1_2874649_2876100 or NZ_AP017305_1_5547849_5546341 or NZ_AP017305_1_5583304_5581871. KEGG R00922; MetaNetX MNXR101662.
- H2O + NAD + CoA + 3-Oxo-2-methylpropanoate => H+ + NADH + H2CO3 + Propionyl-CoA in the cytosol. 3-Oxopropanoate:NAD+ oxidoreductase (decarboxylating, CoA-acetylating) (EC 1.2.1.27), encoded by NZ_AP017305_1_2874649_2876100 or NZ_AP017305_1_5547849_5546341 or NZ_AP017305_1_5583304_5581871.
- NAD + CoA + (2S)-2-methyl-3-oxopropanoate => CO2 + NADH + Propionyl-CoA in the cytosol. (S)-Methylmalonate semialdehyde:NAD+ oxidoreductase (CoA-propanoylating) (EC 1.2.1.27), encoded by NZ_AP017305_1_2874649_2876100 or NZ_AP017305_1_5547849_5546341 or NZ_AP017305_1_5583304_5581871.

Genes: NZ_AP017305_1_2874649_2876100, NZ_AP017305_1_5547849_5546341, NZ_AP017305_1_5583304_5581871

Subsystem: 2,4-dinitrotoluene degradation